Inositol phosphate metabolism in Enterococcus faecium E2966
Subsystem of AGORA2 Enterococcus faecium E2966, a genome-scale metabolic model of Enterococcus faecium E2966, version 2.01. It holds 3 reactions and 1 gene.

reaction | equation | compartment | EC | gene rule | PMID
MI1PP: Myo-Inositol 1-Phosphatase | H2O + 1D-myo-inositol 1-phosphate(2-) → myo-inositol + phosphate | cytosol | 3.1.3.25 | OKM_RS11830 | -
MI3PP: Myo-Inositol 3-Phosphatase | H2O + 1D-myo-inositol 3-phosphate(2-) → myo-inositol + phosphate | cytosol | 3.1.3.25 | OKM_RS11830 | -
MI4PP: Myo-Inositol 4-Phosphatase | H2O + 1D-myo-inositol 4-phosphate(2-) → myo-inositol + phosphate | cytosol | 3.1.3.25 | OKM_RS11830 | -